filtered-Reactions.tbl (DriesClose/Validation-PaRMMoSaHN): 6-gingerol analog biosynthesis (engineered)
Organism: an organism or community that the file does not name
5 reactions and 1 gene.

- H+ + O2 + strcoa → H2O2 + (2E)-Octadecenoyl-CoA in the cytosol. acyl-CoA oxidase (octadecanoyl-CoA), peroxisomal (EC 1.3.3.6), encoded by BPNJPA_01080.
- O2 + Palmitoyl-CoA → H2O2 + (2E)-Hexadecenoyl-CoA in the cytosol. acyl-CoA oxidase (hexadecanoyl-CoA), peroxisomal (EC 1.3.3.6), encoded by BPNJPA_01080.
- O2 + Myristoyl-CoA → H2O2 + (2E)-Tetradecenoyl-CoA in the cytosol. acyl-CoA oxidase (EC 1.3.3.6), encoded by BPNJPA_01080.
- O2 + Lauroyl-CoA → H2O2 + (2E)-Dodecenoyl-CoA in the cytosol. acyl-CoA oxidase (dodecanoyl-CoA), peroxisomal (EC 1.3.3.6), encoded by BPNJPA_01080.
- O2 + Decanoyl-CoA → H2O2 + (2E)-Decenoyl-CoA in the cytosol. acyl-CoA oxidase (decanoyl-CoA), peroxisomal (EC 1.3.3.6), encoded by BPNJPA_01080.